AGORA2 Campylobacter coli 2685: Atrazine degradation
Organism: Campylobacter coli 2685
4 reactions and 3 genes.

1. biuret amidohydrolase
   Biuret + H2O <-> Allophanate + Ammonium  (cytosol)
   Genes: def [WP_002778535.1] or CCO112_RS05270

2. Biuret amidohydrolase
   Biuret + H2O + H+ <-> CO2 + Ammonium + Urea  (cytosol)
   Genes: def [WP_002778535.1] or CCO112_RS05270

3. 4-(Ethylamino)-2-hydroxy-6-(isopropylamino)-1,3,5-triazine ethylaminohydrolase
   H2O + H+ + Hydroxyatrazine <-> Ethylamine + N-Isopropylammelide  (cytosol)
   Genes: WP_002780176.1

4. 4-(Ethylamino)-2-hydroxy-6-(isopropylamino)-1,3,5-triazine ethylaminohydrolase
   2-Chloro-4-hydroxy-6-amino-1,3,5-triazine + H2O <-> Hydrochloric Acid + Ammelide  (cytosol)
   Genes: WP_002780176.1

Genes: def, CCO112_RS05270, WP_002780176.1